A KEGG organism pathway
Organism: Staphylococcus simiae (Prokaryotes > Bacteria > Bacilli > Staphylococcus) (part 6 of 6)
Projected from a reference pathway through KEGG orthologs, so not all of it need apply to this organism.

Further reactions:
- L-Glutamate 5-semialdehyde <=> L-Glutamate. L-Glutamate 5-semialdehyde + NAD+ + H2O <=> L-Glutamate + NADH + H+ (R00245, EC 1.2.1.88). Catalysed by 1-pyrroline-5-carboxylate dehydrogenase: rocA.
- 3'-Phosphoadenylyl sulfate <=> Adenylyl sulfate. 3'-Phosphoadenylyl sulfate + H2O <=> Adenylyl sulfate + Orthophosphate (R00508, EC 3.1.3.7). Catalysed by bifunctional oligoribonuclease and PAP phosphatase NrnA: nrnA (SAMEA4384339_1586).
- Galactitol <=> Galactitol 1-phosphate. Galactitol + Protein N(pi)-phospho-L-histidine <=> Galactitol 1-phosphate + Protein histidine (R05570, EC 2.7.1.200). Catalysed by galactitol PTS system EIIA component: manP (SAMEA4384339_0202); galactitol PTS system EIIB component: gatB_1 (SAMEA4384339_0203); galactitol PTS system EIIC component: gatC_2 (SAMEA4384339_0204).
- Lactose <=> Lactose 6'-phosphate. Protein N(pi)-phospho-L-histidine + Lactose <=> Protein histidine + Lactose 6'-phosphate (R04393, EC 2.7.1.207). Catalysed by lactose PTS system EIIA component: lacF (SAMEA4384339_2037); lactose PTS system EIICB component: lacE (SAMEA4384339_2036).
- Lactose 6'-phosphate <=> D-Galactose 6-phosphate. Lactose 6'-phosphate + H2O <=> beta-D-Glucose + D-Galactose 6-phosphate (R03256, EC 3.2.1.85). Catalysed by 6-phospho-beta-galactosidase: lacG (SAMEA4384339_2035).
- D-Galactose 6-phosphate <=> D-Tagatose 6-phosphate (R03240, EC 5.3.1.26). Catalysed by galactose-6-phosphate isomerase: lacB (SAMEA4384339_2040), lacA (SAMEA4384339_2041).
- Raffinose <=> Melibiose. Raffinose + H2O <=> Melibiose + D-Fructose (R02410, EC 3.2.1.26). Catalysed by beta-fructofuranosidase: sacA, scrB.
- Stachyose <=> D-Gal alpha 1->6D-Gal alpha 1->6D-Glucose. Stachyose + H2O <=> D-Gal alpha 1->6D-Gal alpha 1->6D-Glucose + D-Fructose (R03635, EC 3.2.1.26). Catalysed by beta-fructofuranosidase: sacA, scrB.
- sn-Glycerol 3-phosphate <=> Glycerone phosphate. sn-Glycerol 3-phosphate + NAD+ <=> Glycerone phosphate + NADH + H+ (R00842, EC 1.1.1.94). Catalysed by glycerol-3-phosphate dehydrogenase (NAD(P)+): gpsA (SAMEA4384339_1369).
- sn-Glycerol 3-phosphate <=> Glycerone phosphate. sn-Glycerol 3-phosphate + NADP+ <=> Glycerone phosphate + NADPH + H+ (R00844, EC 1.1.1.94). Catalysed by glycerol-3-phosphate dehydrogenase (NAD(P)+): gpsA.
- sn-Glycerol 3-phosphate <=> Glycerol. ATP + Glycerol <=> ADP + sn-Glycerol 3-phosphate (R00847, EC 2.7.1.30). Catalysed by glycerol kinase: glpK (SAMEA4384339_1184).
- sn-Glycerol 3-phosphate <=> Glycerone phosphate. sn-Glycerol 3-phosphate + FAD <=> Glycerone phosphate + FADH2 (R00848, EC 1.1.5.3). Catalysed by glycerol-3-phosphate dehydrogenase: glpD (SAMEA4384339_1185).
- sn-Glycerol 3-phosphate <=> 1-Acyl-sn-glycerol 3-phosphate. Acyl phosphate + sn-Glycerol 3-phosphate <=> 1-Acyl-sn-glycerol 3-phosphate + Orthophosphate (R12241, EC 2.3.1.275). Catalysed by acyl phosphate:glycerol-3-phosphate acyltransferase: plsY (SAMEA4384339_1251).
- 1,2-Diacyl-sn-glycerol <=> Phosphatidate. ATP + 1,2-Diacyl-sn-glycerol <=> ADP + Phosphatidate (R02240, EC 2.7.1.107). Catalysed by diacylglycerol kinase (ATP): dagK (SAMEA4384339_1817).
- 1,2-Diacyl-sn-glycerol <=> 3-D-Glucosyl-1,2-diacylglycerol. UDP-glucose + 1,2-Diacyl-sn-glycerol <=> UDP + 3-D-Glucosyl-1,2-diacylglycerol (R02689, EC 2.4.1.315). Catalysed by processive 1,2-diacylglycerol beta-glucosyltransferase: ugtP (SAMEA4384339_0866).
- 3-D-Glucosyl-1,2-diacylglycerol <=> Diglucosyldiacylglycerol. 3-D-Glucosyl-1,2-diacylglycerol + UDP-glucose <=> Diglucosyldiacylglycerol + UDP (R04377, EC 2.4.1.315). Catalysed by processive 1,2-diacylglycerol beta-glucosyltransferase: ugtP.
- Diglucosyldiacylglycerol <=> Glycerophosphoglycoglycerolipid. Phosphatidylglycerol + Diglucosyldiacylglycerol <=> 1,2-Diacyl-sn-glycerol + Glycerophosphoglycoglycerolipid (R05081, EC 2.7.8.20). Catalysed by lipoteichoic acid synthase: ltaS (SAMEA4384339_0664).
- alpha-Kojibiosyldiacylglycerol <=> Glycerophosphoglycoglycerolipid. Phosphatidylglycerol + alpha-Kojibiosyldiacylglycerol <=> 1,2-Diacyl-sn-glycerol + Glycerophosphoglycoglycerolipid (R10849, EC 2.7.8.20). Catalysed by lipoteichoic acid synthase: ltaS.
- N-Acetyl-D-glucosamine 6-phosphate <=> D-Glucosamine 6-phosphate. N-Acetyl-D-glucosamine 6-phosphate + H2O <=> D-Glucosamine 6-phosphate + Acetate (R02059, EC 3.5.1.25). Catalysed by N-acetylglucosamine-6-phosphate deacetylase: nagA (SAMEA4384339_0645).
- CDP-diacylglycerol <=> Phosphatidylglycerophosphate. CDP-diacylglycerol + sn-Glycerol 3-phosphate <=> CMP + Phosphatidylglycerophosphate (R01801, EC 2.7.8.5). Catalysed by CDP-diacylglycerol---glycerol-3-phosphate 3-phosphatidyltransferase: pgsA (SAMEA4384339_1167).
- Cardiolipin <=> Phosphatidylglycerol. 2 Phosphatidylglycerol <=> Cardiolipin + Glycerol (R07390, EC 2.7.8.-). Catalysed by cardiolipin synthase A/B: cls_1 (SAMEA4384339_1215), cls_2 (SAMEA4384339_1923).
- D-Glucose 6-phosphate <=> D-Glucose. ATP + D-Glucose <=> ADP + D-Glucose 6-phosphate (R00299, EC 2.7.1.2). Catalysed by glucokinase: glcK.
- D-Glucose 6-phosphate <=> D-Fructose 6-phosphate (R00771, EC 5.3.1.9). Catalysed by glucose-6-phosphate isomerase: pgi.
- D-Ornithine <=> 5-Amino-2-oxopentanoic acid. D-Ornithine + 2-Oxo acid <=> 5-Amino-2-oxopentanoic acid + D-Amino acid (R02459, EC 2.6.1.21). Catalysed by D-alanine transaminase: dat.
- Glutathione <=> Cys-Gly. Glutathione + H2O <=> Cys-Gly + L-Glutamate (R00494, EC 3.4.19.13). Catalysed by gamma-glutamyltranspeptidase / glutathione hydrolase: ggt (SAMEA4384339_0149).
- Cys-Gly <=> Glycine + L-Cysteine. Cys-Gly + H2O <=> L-Cysteine + Glycine (R00899, EC 3.4.11.1). Catalysed by leucyl aminopeptidase: pepA_1 (SAMEA4384339_0800).
- Glutathione <=> (5-L-Glutamyl)-L-amino acid. Glutathione + L-Amino acid <=> Cys-Gly + (5-L-Glutamyl)-L-amino acid (R01262, EC 2.3.2.2). Catalysed by gamma-glutamyltranspeptidase / glutathione hydrolase: ggt.
- R-S-Glutathione <=> R-S-Cysteinylglycine. R-S-Glutathione + H2O <=> R-S-Cysteinylglycine + L-Glutamate (R03916, EC 2.3.2.2). Catalysed by gamma-glutamyltranspeptidase / glutathione hydrolase: ggt.
- R-S-Cysteinylglycine <=> S-Substituted L-cysteine. R-S-Cysteinylglycine + H2O <=> S-Substituted L-cysteine + Glycine (R04951, EC 3.4.11.1). Catalysed by leucyl aminopeptidase: pepA_1.
- Glutathione disulfide <=> Glutathione. Hydrogen peroxide + 2 Glutathione <=> Glutathione disulfide + 2 H2O (R00274, EC 1.11.1.9). Catalysed by glutathione peroxidase: bsaA_1 (SAMEA4384339_1189), bsaA_2 (SAMEA4384339_2427).
- Nitroalkane <=> Nitrite. Ethylnitronate + Oxygen + Reduced FMN <=> Acetaldehyde + Nitrite + FMN + H2O (R00025, EC 1.13.12.16). Catalysed by nitronate monooxygenase: SAMEA4384339_0779.
- L-Asparagine <=> L-Aspartate. L-Asparagine + H2O <=> L-Aspartate + Ammonia (R00485, EC 3.5.1.1). Catalysed by L-asparaginase: ansB (SAMEA4384339_1373).
- ITP <=> IMP. ITP + H2O <=> IMP + Diphosphate (R00720, EC 3.6.1.66). Catalysed by XTP/dITP diphosphohydrolase: rdgB.
- ITP <=> IDP. ATP + IDP <=> ADP + ITP (R00722, EC 2.7.4.6). Catalysed by nucleoside-diphosphate kinase: ndk.
- Ethanol <=> Acetaldehyde. Ethanol + NAD+ <=> Acetaldehyde + NADH + H+ (R00754, EC 1.1.1.1). Catalysed by acetaldehyde dehydrogenase / alcohol dehydrogenase: adhE.
- D-Sorbitol <=> D-Fructose. D-Sorbitol + NAD+ <=> D-Fructose + NADH + H+ (R00875, EC 1.1.1.14). Catalysed by L-iditol 2-dehydrogenase: gutB_3, gutB_4.
- D-Ribose <=> D-Ribose 5-phosphate. ATP + D-Ribose <=> ADP + D-Ribose 5-phosphate (R01051, EC 2.7.1.15). Catalysed by ribokinase: rbsK_1 (SAMEA4384339_0105), rbsK_2 (SAMEA4384339_0236).
- ADP-ribose <=> D-Ribose 5-phosphate. ADP-ribose + H2O <=> AMP + D-Ribose 5-phosphate (R01054, EC 3.6.1.13, 3.6.1.-). Catalysed by ADP-ribose diphosphatase: nudF (SAMEA4384339_1389).
- Butanal <=> Butanoyl-CoA. Butanal + CoA + NAD+ <=> Butanoyl-CoA + NADH + H+ (R01172, EC 1.2.1.10). Catalysed by acetaldehyde dehydrogenase / alcohol dehydrogenase: adhE.
- 2-Oxosuccinamate <=> Oxaloacetate. 2-Oxosuccinamate + H2O <=> Oxaloacetate + Ammonia (R00348, EC 3.5.1.3). Catalysed by omega-amidase: ramA.
- Acyl-[acyl-carrier protein] <=> trans-2,3-Dehydroacyl-[acyl-carrier protein]. Acyl-[acyl-carrier protein] + NADP+ <=> trans-2,3-Dehydroacyl-[acyl-carrier protein] + NADPH + H+ (R01404, EC 1.3.1.10). Catalysed by enoyl-[acyl-carrier protein] reductase I: fabI.
- 5-Methylcytosine <=> Thymine. 5-Methylcytosine + H2O <=> Thymine + Ammonia (R01411, EC 3.5.4.1). Catalysed by cytosine/creatinine deaminase: hutI_1.
- Deoxycytidine <=> dCMP. ATP + Deoxycytidine <=> ADP + dCMP (R01666, EC 2.7.1.74). Catalysed by deoxyadenosine/deoxycytidine kinase: dck.
- (R)-S-Lactoylglutathione <=> (R)-Lactate. (R)-S-Lactoylglutathione + H2O <=> Glutathione + (R)-Lactate (R01736, EC 3.1.2.6). Catalysed by hydroxyacylglutathione hydrolase: SAMEA4384339_1436.
- O-Acetyl-L-homoserine <=> L-Homoserine. Acetyl-CoA + L-Homoserine <=> CoA + O-Acetyl-L-homoserine (R01776, EC 2.3.1.31). Catalysed by homoserine O-acetyltransferase/O-succinyltransferase: metX.
- O-Acetyl-L-homoserine <=> L-Homocysteine. O-Acetyl-L-homoserine + Thiosulfate + Thioredoxin + H+ <=> L-Homocysteine + Sulfite + Thioredoxin disulfide + Acetate (R02026). Catalysed by cystathionine gamma-synthase: metI.
- Imidazole-4-acetaldehyde <=> Imidazole-4-acetate. Imidazole-4-acetaldehyde + NAD+ + H2O <=> Imidazole-4-acetate + NADH + H+ (R04065, EC 1.2.1.3). Catalysed by aldehyde dehydrogenase (NAD+): aldA, SAMEA4384339_1957.
- D-Mannitol 1-phosphate <=> D-Fructose 6-phosphate. D-Mannitol 1-phosphate + NAD+ <=> D-Fructose 6-phosphate + NADH + H+ (R00758, EC 1.1.1.17). Catalysed by mannitol-1-phosphate 5-dehydrogenase: mtlD (SAMEA4384339_1992).
- Nicotinamide-beta-riboside <=> Nicotinamide. Nicotinamide-beta-riboside + Orthophosphate <=> Nicotinamide + alpha-D-Ribose 1-phosphate (R02294, EC 2.4.2.1). Catalysed by purine-nucleoside phosphorylase: deoD.
- Nicotinamide D-ribonucleotide <=> NAD+. ATP + Nicotinamide D-ribonucleotide <=> Diphosphate + NAD+ (R00137, EC 2.7.7.18). Catalysed by nicotinate-nucleotide adenylyltransferase: nadD.
- Deoxycytidine <=> Deoxyuridine. Deoxycytidine + H2O <=> Deoxyuridine + Ammonia (R02485, EC 3.5.4.5). Catalysed by cytidine deaminase: cdd.
- Deoxyuridine <=> dUMP. ATP + Deoxyuridine <=> ADP + dUMP (R02099, EC 2.7.1.21). Catalysed by thymidine kinase: tdk.
- Deoxyuridine <=> Uracil. Deoxyuridine + Orthophosphate <=> Uracil + 2-Deoxy-D-ribose 1-phosphate (R02484, EC 2.4.2.2, 2.4.2.1). Catalysed by pyrimidine-nucleoside phosphorylase: pdp; purine-nucleoside phosphorylase: deoD.
- (R)-S-Lactoylglutathione <=> Methylglyoxal. (R)-S-Lactoylglutathione <=> Glutathione + Methylglyoxal (R02530, EC 4.4.1.5). Catalysed by lactoylglutathione lyase: SAMEA4384339_1400.
- Mannitol <=> D-Mannitol 1-phosphate. Protein N(pi)-phospho-L-histidine + Mannitol <=> Protein histidine + D-Mannitol 1-phosphate (R02704, EC 2.7.1.197). Catalysed by mannitol PTS system EIIA component: mtlF_2 (SAMEA4384339_1991); mannitol PTS system EIICBA or EIICB component: mtlF_1 (SAMEA4384339_1989).
- beta-D-Fructose 6-phosphate <=> alpha-D-Glucose 6-phosphate. alpha-D-Glucose 6-phosphate <=> beta-D-Fructose 6-phosphate (R02740, EC 5.3.1.9). Catalysed by glucose-6-phosphate isomerase: pgi.
- 2-Deoxy-D-ribose 1-phosphate <=> 2-Deoxy-D-ribose 5-phosphate (R02749, EC 5.4.2.7). Catalysed by phosphopentomutase: deoB.
- 2-Deoxy-D-ribose 5-phosphate <=> D-Glyceraldehyde 3-phosphate. 2-Deoxy-D-ribose 5-phosphate <=> D-Glyceraldehyde 3-phosphate + Acetaldehyde (R01066, EC 4.1.2.4). Catalysed by deoxyribose-phosphate aldolase: dra (SAMEA4384339_1973).
- 2-Deoxy-D-ribose 5-phosphate <=> Deoxyribose. 2-Deoxy-D-ribose 5-phosphate + ADP <=> Deoxyribose + ATP (R02750, EC 2.7.1.15). Catalysed by ribokinase: rbsK_1, rbsK_2.
- 3-Oxoacyl-[acyl-carrier protein] <=> (3R)-3-Hydroxyacyl-[acyl-carrier protein]. (3R)-3-Hydroxyacyl-[acyl-carrier protein] + NADP+ <=> 3-Oxoacyl-[acyl-carrier protein] + NADPH + H+ (R02767, EC 1.1.1.100). Catalysed by 3-oxoacyl-[acyl-carrier protein] reductase: fabG_1, fabG_2, fabG_3.
- (3R)-3-Hydroxyacyl-[acyl-carrier protein] <=> trans-2,3-Dehydroacyl-[acyl-carrier protein]. (3R)-3-Hydroxyacyl-[acyl-carrier protein] <=> trans-2,3-Dehydroacyl-[acyl-carrier protein] + H2O (R10208, EC 4.2.1.59). Catalysed by 3-hydroxyacyl-[acyl-carrier-protein] dehydratase: fabZ.
- UDP-N-acetylmuramoyl-L-alanine <=> UDP-N-acetylmuramoyl-L-alanyl-D-glutamate. ATP + UDP-N-acetylmuramoyl-L-alanine + D-Glutamate <=> ADP + Orthophosphate + UDP-N-acetylmuramoyl-L-alanyl-D-glutamate (R02783, EC 6.3.2.9). Catalysed by UDP-N-acetylmuramoylalanine--D-glutamate ligase: murD (SAMEA4384339_1071).
- UDP-N-acetylmuramoyl-L-alanyl-D-glutamate <=> UDP-N-acetylmuramoyl-L-alanyl-gamma-D-glutamyl-L-lysine. ATP + UDP-N-acetylmuramoyl-L-alanyl-D-glutamate + L-Lysine <=> ADP + Orthophosphate + UDP-N-acetylmuramoyl-L-alanyl-gamma-D-glutamyl-L-lysine (R02786, EC 6.3.2.7). Catalysed by UDP-N-acetylmuramoyl-L-alanyl-D-glutamate-L-lysine ligase: murE (SAMEA4384339_0867).
- UDP-N-acetylmuramoyl-L-alanyl-gamma-D-glutamyl-L-lysine <=> UDPMurNAc(oyl-L-Ala-D-gamma-Glu-L-Lys-D-Ala-D-Ala). ATP + UDP-N-acetylmuramoyl-L-alanyl-gamma-D-glutamyl-L-lysine + D-Alanyl-D-alanine <=> ADP + Orthophosphate + UDPMurNAc(oyl-L-Ala-D-gamma-Glu-L-Lys-D-Ala-D-Ala) (R04573, EC 6.3.2.10). Catalysed by UDP-N-acetylmuramoyl-tripeptide--D-alanyl-D-alanine ligase: murF.
- UDPMurNAc(oyl-L-Ala-D-gamma-Glu-L-Lys-D-Ala-D-Ala) <=> MurAc(oyl-L-Ala-D-gamma-Glu-L-Lys-D-Ala-D-Ala)-diphospho-undecaprenol. UDPMurNAc(oyl-L-Ala-D-gamma-Glu-L-Lys-D-Ala-D-Ala) + di-trans,poly-cis-Undecaprenyl phosphate <=> UMP + MurAc(oyl-L-Ala-D-gamma-Glu-L-Lys-D-Ala-D-Ala)-diphospho-undecaprenol (R05629, EC 2.7.8.13). Catalysed by phospho-N-acetylmuramoyl-pentapeptide-transferase: mraY.
- MurAc(oyl-L-Ala-D-gamma-Glu-L-Lys-D-Ala-D-Ala)-diphospho-undecaprenol <=> Undecaprenyl-diphospho-N-acetylmuramoyl-(N-acetylglucosamine)-L-alanyl-gamma-D-glutamyl-L-lysyl-D-alanyl-D-alanine. MurAc(oyl-L-Ala-D-gamma-Glu-L-Lys-D-Ala-D-Ala)-diphospho-undecaprenol + UDP-N-acetyl-alpha-D-glucosamine <=> Undecaprenyl-diphospho-N-acetylmuramoyl-(N-acetylglucosamine)-L-alanyl-gamma-D-glutamyl-L-lysyl-D-alanyl-D-alanine + UDP (R05662, EC 2.4.1.227). Catalysed by UDP-N-acetylglucosamine--N-acetylmuramyl-(pentapeptide) pyrophosphoryl-undecaprenol N-acetylglucosamine transferase: murG.
- Undecaprenyl-diphospho-N-acetylmuramoyl-(N-acetylglucosamine)-L-alanyl-gamma-D-glutamyl-L-lysyl-D-alanyl-D-alanine <=> Undecaprenyl-diphospho-N-acetylmuramoyl-(N-acetylglucosamine)-L-alanyl-D-isoglutaminyl-L-lysyl-D-alanyl-D-alanine. ATP + Undecaprenyl-diphospho-N-acetylmuramoyl-(N-acetylglucosamine)-L-alanyl-gamma-D-glutamyl-L-lysyl-D-alanyl-D-alanine + Ammonia <=> ADP + Orthophosphate + Undecaprenyl-diphospho-N-acetylmuramoyl-(N-acetylglucosamine)-L-alanyl-D-isoglutaminyl-L-lysyl-D-alanyl-D-alanine (R05030, EC 6.3.5.13). Catalysed by lipid II isoglutaminyl synthase (glutamine-hydrolysing): SAMEA4384339_1810; lipid II isoglutaminyl synthase (glutamine-hydrolysing): SAMEA4384339_1811.
- Undecaprenyl-diphospho-N-acetylmuramoyl-(N-acetylglucosamine)-L-alanyl-D-isoglutaminyl-L-lysyl-D-alanyl-D-alanine <=> Undecaprenyl-diphospho-N-acetylmuramoyl-(N-acetylglucosamine)-L-alanyl-D-isoglutaminyl-L-lysyl-(glycyl)-D-alanyl-D-alanine. Glycyl-tRNA(Gly) + Undecaprenyl-diphospho-N-acetylmuramoyl-(N-acetylglucosamine)-L-alanyl-D-isoglutaminyl-L-lysyl-D-alanyl-D-alanine <=> tRNA(Gly) + Undecaprenyl-diphospho-N-acetylmuramoyl-(N-acetylglucosamine)-L-alanyl-D-isoglutaminyl-L-lysyl-(glycyl)-D-alanyl-D-alanine (R08776, EC 2.3.2.16). Catalysed by peptidoglycan pentaglycine glycine transferase (the first glycine): fmhB (SAMEA4384339_2091).
- Undecaprenyl-diphospho-N-acetylmuramoyl-(N-acetylglucosamine)-L-alanyl-D-isoglutaminyl-L-lysyl-(glycyl)-D-alanyl-D-alanine <=> Undecaprenyl-diphospho-N-acetylmuramoyl-(N-acetylglucosamine)-L-alanyl-D-isoglutaminyl-L-lysyl-(glycyl)3-D-alanyl-D-alanine. 2 Glycyl-tRNA(Gly) + Undecaprenyl-diphospho-N-acetylmuramoyl-(N-acetylglucosamine)-L-alanyl-D-isoglutaminyl-L-lysyl-(glycyl)-D-alanyl-D-alanine <=> 2 tRNA(Gly) + Undecaprenyl-diphospho-N-acetylmuramoyl-(N-acetylglucosamine)-L-alanyl-D-isoglutaminyl-L-lysyl-(glycyl)3-D-alanyl-D-alanine (R08777, EC 2.3.2.17). Catalysed by peptidoglycan pentaglycine glycine transferase (the second and third glycine): femA_1 (SAMEA4384339_1273).
- Undecaprenyl-diphospho-N-acetylmuramoyl-(N-acetylglucosamine)-L-alanyl-D-isoglutaminyl-L-lysyl-(glycyl)3-D-alanyl-D-alanine <=> Undecaprenyl-diphospho-N-acetylmuramoyl-(N-acetylglucosamine)-L-alanyl-D-isoglutaminyl-L-lysyl-(glycyl)5-D-alanyl-D-alanine. 2 Glycyl-tRNA(Gly) + Undecaprenyl-diphospho-N-acetylmuramoyl-(N-acetylglucosamine)-L-alanyl-D-isoglutaminyl-L-lysyl-(glycyl)3-D-alanyl-D-alanine <=> 2 tRNA(Gly) + Undecaprenyl-diphospho-N-acetylmuramoyl-(N-acetylglucosamine)-L-alanyl-D-isoglutaminyl-L-lysyl-(glycyl)5-D-alanyl-D-alanine (R08778, EC 2.3.2.18). Catalysed by peptidoglycan pentaglycine glycine transferase (the fourth and fifth glycine): femB (SAMEA4384339_1274).
- Undecaprenyl-diphospho-N-acetylmuramoyl-(N-acetylglucosamine)-L-alanyl-gamma-D-glutamyl-L-lysyl-(L-alanyl)-D-alanyl-D-alanine <=> Undecaprenyl-diphospho-N-acetylmuramoyl-(N-acetylglucosamine)-L-alanyl-gamma-D-glutamyl-L-lysyl-(L-alanyl-L-alanyl)-D-alanyl-D-alanine. L-Alanyl-tRNA + Undecaprenyl-diphospho-N-acetylmuramoyl-(N-acetylglucosamine)-L-alanyl-gamma-D-glutamyl-L-lysyl-(L-alanyl)-D-alanyl-D-alanine <=> tRNA(Ala) + Undecaprenyl-diphospho-N-acetylmuramoyl-(N-acetylglucosamine)-L-alanyl-gamma-D-glutamyl-L-lysyl-(L-alanyl-L-alanyl)-D-alanyl-D-alanine (R08780, EC 2.3.2.-). Catalysed by alanine adding enzyme: femA_3 (SAMEA4384339_2322).
- XTP <=> Xanthosine 5'-phosphate. XTP + H2O <=> Xanthosine 5'-phosphate + Diphosphate (R02720, EC 3.6.1.66). Catalysed by XTP/dITP diphosphohydrolase: rdgB.
- Pantetheine <=> Pantetheine 4'-phosphate. ATP + Pantetheine <=> ADP + Pantetheine 4'-phosphate (R02971, EC 2.7.1.33). Catalysed by type II pantothenate kinase: coaW.
- 3-Mercaptolactate <=> Mercaptopyruvate. 3-Mercaptolactate + NAD+ <=> Mercaptopyruvate + NADH + H+ (R03104, EC 1.1.1.27). Catalysed by L-lactate dehydrogenase: lctE, ldh2.
- UDP-N-acetylmuramoyl-L-alanine <=> UDP-N-acetylmuramate. ATP + UDP-N-acetylmuramate + L-Alanine <=> ADP + Orthophosphate + UDP-N-acetylmuramoyl-L-alanine (R03193, EC 6.3.2.8). Catalysed by UDP-N-acetylmuramate--alanine ligase: murC (SAMEA4384339_1623).
- O-Acetyl-L-homoserine <=> L-Cystathionine. O-Acetyl-L-homoserine + L-Cysteine <=> L-Cystathionine + Acetate (R03217, EC 2.5.1.48). Catalysed by cystathionine gamma-synthase: metI.
- 4-Trimethylammoniobutanal <=> 4-Trimethylammoniobutanoate. 4-Trimethylammoniobutanal + NAD+ + H2O <=> 4-Trimethylammoniobutanoate + NADH + H+ (R03283, EC 1.2.1.3). Catalysed by aldehyde dehydrogenase (NAD+): aldA, SAMEA4384339_1957.
- 2',3'-Cyclic AMP <=> 3'-AMP. 2',3'-Cyclic AMP + H2O <=> 3'-AMP (R03537, EC 3.1.4.16). Catalysed by 2',3'-cyclic-nucleotide 2'-phosphodiesterase: SAMEA4384339_1173.
- 2',3'-Cyclic UMP <=> 3'-UMP. 2',3'-Cyclic UMP + H2O <=> 3'-UMP (R03538, EC 3.1.4.16). Catalysed by 2',3'-cyclic-nucleotide 2'-phosphodiesterase: SAMEA4384339_1173.
- Carbamate <=> Carbamoyl phosphate. ATP + Carbamate <=> ADP + Carbamoyl phosphate (R01395, EC 2.7.2.2, 6.3.5.5). Catalysed by carbamate kinase: arcC1, arcC; carbamoyl-phosphate synthase large subunit: pyrAB; carbamoyl-phosphate synthase small subunit: carA.
- D-Allose 6-phosphate <=> D-Allulose 6-phosphate (R09030, EC 5.3.1.6). Catalysed by ribose 5-phosphate isomerase B: rpiB_1, rpiB_2.
- L-Selenocysteine <=> L-Alanine + Hydrogen selenide. L-Selenocysteine + Reduced acceptor <=> Hydrogen selenide + L-Alanine + Acceptor (R03599, EC 4.4.1.16). Catalysed by cysteine desulfurase / selenocysteine lyase: csd (SAMEA4384339_0774).
- Phylloquinone <=> Phylloquinol. Phylloquinone + NADH + H+ <=> Phylloquinol + NAD+ (R03816, EC 1.6.5.2). Catalysed by NAD(P)H dehydrogenase (quinone): kefF_1, kefF_2.
- Glutaminyl-tRNA <=> L-Glutamyl-tRNA(Gln). Glutaminyl-tRNA + L-Glutamate + Orthophosphate + ADP <=> L-Glutamyl-tRNA(Gln) + L-Glutamine + ATP + H2O (R03905, EC 6.3.5.7). Catalysed by aspartyl-tRNA(Asn)/glutamyl-tRNA(Gln) amidotransferase subunit A: gatA (SAMEA4384339_1819); aspartyl-tRNA(Asn)/glutamyl-tRNA(Gln) amidotransferase subunit B: gatB_2 (SAMEA4384339_1818); aspartyl-tRNA(Asn)/glutamyl-tRNA(Gln) amidotransferase subunit C: gatC_3 (SAMEA4384339_1820).
- L-Glutamyl-tRNA(Gln) <=> L-Glutamate. ATP + L-Glutamate + tRNA(Gln) <=> AMP + Diphosphate + L-Glutamyl-tRNA(Gln) (R03651, EC 6.1.1.24). Catalysed by nondiscriminating glutamyl-tRNA synthetase: gltX.
- 2',3'-Cyclic CMP <=> 3'-CMP. 2',3'-Cyclic CMP + H2O <=> 3'-CMP (R03929, EC 3.1.4.16). Catalysed by 2',3'-cyclic-nucleotide 2'-phosphodiesterase: SAMEA4384339_1173.
- 5-Hydroxyindoleacetaldehyde <=> 5-Hydroxyindoleacetate. 5-Hydroxyindoleacetaldehyde + NAD+ + H2O <=> 5-Hydroxyindoleacetate + H+ + NADH (R04903, EC 1.2.1.3). Catalysed by aldehyde dehydrogenase (NAD+): aldA, SAMEA4384339_1957.
- L-Selenocysteine <=> L-Selenocystathionine. O-Phosphorylhomoserine + L-Selenocysteine <=> L-Selenocystathionine + Orthophosphate (R04944, EC 2.5.1.48). Catalysed by cystathionine gamma-synthase: metI.
- L-Selenocystathionine <=> Selenohomocysteine. L-Selenocystathionine + H2O <=> Selenohomocysteine + Ammonia + Pyruvate (R04941, EC 4.4.1.13). Catalysed by cysteine-S-conjugate beta-lyase: metC.
- Selenohomocysteine <=> L-Selenomethionine. Selenohomocysteine + 5-Methyltetrahydropteroyltri-L-glutamate <=> L-Selenomethionine + Tetrahydropteroyltri-L-glutamate (R09365, EC 2.1.1.13, 2.1.1.14). Catalysed by 5-methyltetrahydropteroyltriglutamate--homocysteine methyltransferase: metE; methionine synthase / methylenetetrahydrofolate reductase (NADH): metH.
- L-Selenomethionine <=> Selenomethionyl-tRNA(Met). ATP + L-Selenomethionine + tRNA(Met) <=> AMP + Diphosphate + Selenomethionyl-tRNA(Met) (R04773, EC 6.1.1.10). Catalysed by methionyl-tRNA synthetase: metS (SAMEA4384339_0415).
- L-Selenocysteine <=> L-Selenocystathionine. O-Succinyl-L-homoserine + L-Selenocysteine <=> L-Selenocystathionine + Succinate (R04946, EC 2.5.1.48). Catalysed by cystathionine gamma-synthase: metI.
- 2',3'-Cyclic GMP <=> Guanosine 3'-phosphate. 2',3'-Cyclic GMP + H2O <=> Guanosine 3'-phosphate (R05135, EC 3.1.4.16). Catalysed by 2',3'-cyclic-nucleotide 2'-phosphodiesterase: SAMEA4384339_1173.
- trans-3-Chloroacrylic acid <=> trans-3-Chloroallyl aldehyde. trans-3-Chloroallyl aldehyde + H2O <=> trans-3-Chloroacrylic acid + 2 H+ (R05237, EC 1.2.1.3). Catalysed by aldehyde dehydrogenase (NAD+): aldA, SAMEA4384339_1957.
- trans-3-Chloroallyl aldehyde <=> trans-3-Chloro-2-propene-1-ol. trans-3-Chloro-2-propene-1-ol + NAD+ <=> trans-3-Chloroallyl aldehyde + NADH + H+ (R05233, EC 1.1.1.1). Catalysed by acetaldehyde dehydrogenase / alcohol dehydrogenase: adhE.
- cis-3-Chloroacrylic acid <=> cis-3-Chloroallyl aldehyde. cis-3-Chloroallyl aldehyde + H2O <=> cis-3-Chloroacrylic acid + 2 H+ (R05238, EC 1.2.1.3). Catalysed by aldehyde dehydrogenase (NAD+): aldA, SAMEA4384339_1957.
- cis-3-Chloroallyl aldehyde <=> cis-3-Chloro-2-propene-1-ol. cis-3-Chloro-2-propene-1-ol + NAD+ <=> cis-3-Chloroallyl aldehyde + NADH + H+ (R05234, EC 1.1.1.1). Catalysed by acetaldehyde dehydrogenase / alcohol dehydrogenase: adhE.
- Chloroacetic acid <=> Chloroacetaldehyde. Chloroacetaldehyde + NAD+ + H2O <=> Chloroacetic acid + NADH + H+ (R05286, EC 1.2.1.3). Catalysed by aldehyde dehydrogenase (NAD+): aldA, SAMEA4384339_1957.
- 4-Chlorocatechol <=> 5-Chloro-2-hydroxymuconic semialdehyde. 4-Chlorocatechol + Oxygen <=> 5-Chloro-2-hydroxymuconic semialdehyde (R05406, EC 1.13.11.2). Catalysed by catechol 2,3-dioxygenase: catE_1, catE_2.
- L-Allothreonine <=> Glycine. L-Allothreonine <=> Glycine + Acetaldehyde (R06171, EC 4.1.2.48). Catalysed by threonine aldolase: ltaE.
- (R)-Lipoate <=> Lipoyl-AMP. ATP + (R)-Lipoate <=> Diphosphate + Lipoyl-AMP (R07770, EC 6.3.1.20). Catalysed by lipoate---protein ligase: lplJ_1, lplJ_2.
- (S)-2-Aminobutanoate <=> 2-Oxobutanoate. (S)-2-Aminobutanoate + 2-Oxoglutarate <=> 2-Oxobutanoate + L-Glutamate (R10991, EC 2.6.1.42). Catalysed by branched-chain amino acid aminotransferase: ilvE.
- (R)-Lipoate <=> Enzyme N6-(lipoyl)lysine. ATP + (R)-Lipoate + [Lipoyl-carrier protein]-L-lysine <=> Protein N6-(lipoyl)lysine + AMP + Diphosphate (R11143, EC 6.3.1.20). Catalysed by lipoate---protein ligase: lplJ_1, lplJ_2.
- Acyl-[acyl-carrier protein] <=> Acyl phosphate. Acyl-[acyl-carrier protein] + Orthophosphate <=> Acyl phosphate + Acyl-carrier protein (R12240, EC 2.3.1.274). Catalysed by phosphate acyltransferase: plsX (SAMEA4384339_1115).
- (R)-Lipoate <=> Lipoylprotein. ATP + (R)-Lipoate + Glycine cleavage system H <=> Lipoylprotein + AMP + Diphosphate (R12433, EC 6.3.1.20). Catalysed by lipoate---protein ligase: lplJ_1, lplJ_2.
- Dihydrolipoate <=> Dihydrolipoyl-AMP. ATP + Dihydrolipoate <=> Dihydrolipoyl-AMP + Diphosphate (R12434). Catalysed by lipoate---protein ligase: lplJ_1, lplJ_2.
- Acyl-[acyl-carrier protein] + Malonyl-[acyl-carrier protein] <=> 3-Oxoacyl-[acyl-carrier protein] + CO2 + Acyl-carrier protein (R02768, EC 2.3.1.179). Catalysed by 3-oxoacyl-[acyl-carrier-protein] synthase II: fabF.

Other genes on the map:
- atpB (SAMEA4384339_1944): ATP synthase A chain [K02108]
- atpF (SAMEA4384339_1942): ATP synthase B chain [K02109]
- atpE (SAMEA4384339_1943): ATP synthase C chain [K02110]
- atpA (SAMEA4384339_1940): ATP synthase F0F1 subunit alpha [K02111; EC 7.1.2.2, 7.2.2.1]
- atpD (SAMEA4384339_1938): ATP synthase beta chain [K02112; EC 7.1.2.2, 7.2.2.1]
- atpH (SAMEA4384339_1941): ATP synthase delta chain [K02113]
- atpC (SAMEA4384339_1937): ATP synthase epsilon chain [K02114]
- atpG (SAMEA4384339_1939): ATP synthase gamma chain [K02115]
- nagB (SAMEA4384339_0521): Glucosamine-6-phosphate deaminase [K02564; EC 3.5.99.6]
- yjlD (SAMEA4384339_0796): NADH dehydrogenase [K03885; EC 1.6.5.9]
- SAMEA4384339_0799: NADH dehydrogenase [K03885; EC 1.6.5.9]
- mgt (SAMEA4384339_1793): monofunctional biosynthetic peptidoglycan transglycosylase [K04478; EC 2.4.99.28]
- ponA (SAMEA4384339_1347): penicillin-binding protein 2 [K05366; EC 2.4.99.28, 3.4.16.4]
- dacA_1 (SAMEA4384339_0158): penicillin binding protein 4 [K07258; EC 3.4.16.4]
- dacA_2 (SAMEA4384339_0584): D-alanyl-D-alanine carboxypeptidase / Penicillin binding protein PBP4 [K07258; EC 3.4.16.4]
- SAMEA4384339_0156: D-alanyl-D-alanine carboxypeptidase [K07260; EC 3.4.17.14]
- dapL (SAMEA4384339_2366): aspartate aminotransferase [K08969; EC 2.6.1.117]
- sgtA (SAMEA4384339_1614): Multimodular transpeptidase-transglycosylase [K12551; EC 2.4.99.28]
- ftsI_1 (SAMEA4384339_1069): Cell division protein FtsI (Peptidoglycan synthetase) [K12552; EC 3.4.-.-]
- ftsI_2 (SAMEA4384339_1443): Cell division protein FtsI [Peptidoglycan synthetase] / Transpeptidase, Penicillin binding protein transpeptidase domain, Penicillin-binding protein 3 [K12553; EC 3.4.-.-]
- SAMEA4384339_0652: DoxX family protein [K16937; EC 1.8.5.2]

This pathway is Metabolic pathways - Staphylococcus simiae.
KEGG pathway ssim01100

Modules complete in this genome:
- Valine/isoleucine biosynthesis, pyruvate => valine / 2-oxobutanoate => isoleucine (M00019)
- Cysteine biosynthesis, serine => cysteine (M00021)
- Tryptophan biosynthesis, chorismate => tryptophan (M00023)
- Riboflavin biosynthesis, plants and bacteria, GTP => riboflavin/FMN/FAD (M00125)
- C10-C20 isoprenoid biosynthesis, bacteria (M00364)
- De novo purine biosynthesis, PRPP + glutamine => IMP (M00048)
- Adenine ribonucleotide biosynthesis, IMP => ADP,ATP (M00049)
- Guanine ribonucleotide biosynthesis, IMP => GDP,GTP (M00050)
- Pyrimidine ribonucleotide biosynthesis, UMP => UDP/UTP,CDP/CTP (M00052)
- Deoxyribonucleotide biosynthesis, ADP/GDP/CDP/UDP => dATP/dGTP/dCTP/dUTP (M00053)
- beta-Oxidation, acyl-CoA synthesis (M00086)
- C1-unit interconversion, prokaryotes (M00140)
- Formaldehyde assimilation, ribulose monophosphate pathway (M00345)
- Histidine degradation, histidine => N-formiminoglutamate => glutamate (M00045)
- Citrate cycle, first carbon oxidation, oxaloacetate => 2-oxoglutarate (M00010)
- Citrate cycle, second carbon oxidation, 2-oxoglutarate => oxaloacetate (M00011)
- Glycolysis, core module involving three-carbon compounds (M00002)
- Gluconeogenesis, oxaloacetate => fructose-6P (M00003)
- Pentose phosphate pathway (Pentose phosphate cycle) (M00004)
- PRPP biosynthesis, ribose-5P => PRPP (M00005)
- Pentose phosphate pathway, oxidative phase, glucose-6P => ribulose-5P (M00006)
- Glycolysis (Embden-Meyerhof pathway), glucose => pyruvate (M00001)
- Menaquinone biosynthesis, chorismate (+ polyprenyl-PP) => menaquinol (M00116)
- Pantothenate biosynthesis, valine/L-aspartate => pantothenate (M00119)
- Pentose phosphate pathway, non-oxidative phase, fructose-6P => ribose-5P (M00007)
- Citrate cycle (TCA cycle, Krebs cycle) (M00009)
- Methionine biosynthesis, aspartate => homoserine => methionine (M00017)
- Threonine biosynthesis, aspartate => homoserine => threonine (M00018)
- Coenzyme A biosynthesis, pantothenate => CoA (M00120)
- UDP-Glc biosynthesis, Glc => UDP-Glc (M00549)
- Betaine biosynthesis, choline => betaine (M00555)
- Glycine cleavage system (M00621)
- Cytochrome aa3-600 menaquinol oxidase (M00416)
- Isoleucine biosynthesis, threonine => 2-oxobutanoate => isoleucine (M00570)
- F-type ATPase, prokaryotes and chloroplasts (M00157)
- Phosphate acetyltransferase-acetate kinase pathway, acetyl-CoA => acetate (M00579)
- Pentose phosphate pathway, archaea, fructose-6P => ribose-5P (M00580)
- Leucine biosynthesis, 2-oxoisovalerate => 2-oxoisocaproate (M00432)
- Fatty acid biosynthesis, initiation (M00082)
- Fatty acid biosynthesis, elongation (M00083)
- Pyruvate oxidation, pyruvate => acetyl-CoA (M00307)
- Arginine biosynthesis, ornithine => arginine (M00844)
- Staphyloferrin A biosynthesis, L-ornithine => staphyloferrin A (M00876)
- Lipoic acid biosynthesis, animals and bacteria, octanoyl-ACP => dihydrolipoyl-H => dihydrolipoyl-E2 (M00883)
- Molybdenum cofactor biosynthesis, GTP => molybdenum cofactor (M00880)
- Pyrimidine deoxyribonucleotide biosynthesis, UDP => dTTP (M00938)
- Proline degradation, proline => glutamate (M00970)
- Proline metabolism (M00972)
- Heme biosynthesis, bacteria, glutamyl-tRNA => coproporphyrin III => heme (M00926)
- UDP-GlcNAc biosynthesis, prokaryotes, Fru-6P => UDP-GlcNAc (M00909)
- Pyridoxal phosphate biosynthesis, R5P + glyceraldehyde-3P + glutamine => pyridoxal-P (M00916)
- Thiamine salvage pathway, HMP/HET => TMP (M00899)
- UDP-MurNAc biosynthesis, Fru-6P => UDP-MurNAc (M00995)
- PreQ1 biosynthesis, GTP => 7-Aminomethyl-7-deazaguanine (M00988)
- Staphyloxanthin biosynthesis, bacteria, farnesyl-PP => staphyloxanthin (M01038)
